One subsystem of AGORA2 Staphylococcus aureus M1359, a genome-scale metabolic model of Staphylococcus aureus M1359, version 2.01: 9 reactions and 8 genes.

1. acetyl-CoA C-acyltransferase (butanoyl-CoA) (r), EC 2.3.1.16
   Acetyl-CoA + Butanoyl-CoA ⇌ 3-Oxohexanoyl-CoA + CoA  (cytosol)
   Genes: (U7W_RS09870 or U7W_RS09270 or U7W_RS10915) or (U7W_RS10915 or U7W_RS09870)
   MetaNetX MNXR343

2. acetyl-CoA C-acyltransferase (hexanoyl-CoA) (r), EC 2.3.1.16
   Acetyl-CoA + Hexanoyl-CoA (n-C6:0CoA) ⇌ 3-Oxooctanoyl-CoA + CoA  (cytosol)
   Genes: U7W_RS09870 or U7W_RS10915 or U7W_RS09270
   MetaNetX MNXR344

3. acetyl-CoA C-acyltransferase (octanoyl-CoA) (r), EC 2.3.1.16
   Acetyl-CoA + Octanoyl-CoA (n-C8:0CoA) ⇌ 3-Oxodecanoyl-CoA + CoA  (cytosol)
   Genes: U7W_RS09870 or U7W_RS09270 or U7W_RS10915
   MetaNetX MNXR345

4. acetyl-CoA C-acyltransferase (decanoyl-CoA) (r), EC 2.3.1.16
   Acetyl-CoA + Decanoyl-CoA (n-C10:0CoA) ⇌ 3-Oxododecanoyl-CoA + CoA  (cytosol)
   Genes: U7W_RS09270 or U7W_RS10915 or U7W_RS09870
   MetaNetX MNXR346

5. acetyl-CoA C-acyltransferase (dodecanoyl-CoA) (r), EC 2.3.1.16
   Acetyl-CoA + Dodecanoyl-CoA (n-C12:0CoA) ⇌ 3-Oxotetradecanoyl-CoA + CoA  (cytosol)
   Genes: U7W_RS09870 or U7W_RS09270 or U7W_RS10915
   MetaNetX MNXR347

6. acetyl-CoA C-acyltransferase (tetradecanoyl-CoA) (r), EC 2.3.1.16
   Acetyl-CoA + Tetradecanoyl-CoA (n-C14:0CoA) ⇌ 3-oxopalmitoyl-CoA(4-) + CoA  (cytosol)
   Genes: U7W_RS09870 or U7W_RS10915 or U7W_RS09270
   MetaNetX MNXR348

7. Acetyl Coenzyme A Carboxylase, EC 6.4.1.2
   Acetyl-CoA + ATP + Bicarbonate → ADP + H+ + Malonyl-CoA + phosphate  (cytosol)
   Genes: U7W_RS15960 or U7W_RS15965
   Rhea 11311; KEGG R00742; MetaNetX MNXR95219

8. Malonyl Coenzyme A-Acp Transacylase, EC 2.3.1.85
   acyl carrier protein + Malonyl-CoA ⇌ CoA + Malonyl-[acyl-carrier protein]  (cytosol)
   Genes: U7W_RS14100
   MetaNetX MNXR35619

9. Acetyl Coenzyme A Acp Transacylase, EC 2.3.1.38
   acyl carrier protein + Acetyl-CoA ⇌ Acetyl-ACP + CoA  (cytosol)
   Genes: U7W_RS12770 and U7W_RS12765
   MetaNetX MNXR35617

Genes: U7W_RS09870, U7W_RS09270, U7W_RS10915, U7W_RS15960, U7W_RS15965, U7W_RS12770, U7W_RS12765, U7W_RS14100

Subsystem: Fatty acid oxidation